A KEGG organism pathway
Organism: Pseudoalteromonas sp. SM9913 (Prokaryotes > Bacteria > other Gammaproteobacteria > Pseudoalteromonas)
Genes are placed on KEGG's reference pathway by orthology. The organism may not use every step.

Reaction sequence 1
1. 5-Phospho-alpha-D-ribose 1-diphosphate + L-Glutamine => 5-Phosphoribosylamine. 5-Phosphoribosylamine + Diphosphate + L-Glutamate <=> L-Glutamine + 5-Phospho-alpha-D-ribose 1-diphosphate + H2O (R01072, EC 2.4.2.14). Catalysed by amidophosphoribosyltransferase: purF (PSM_A2136).
2. 5-Phosphoribosylamine => 5'-Phosphoribosylglycinamide. ATP + 5-Phosphoribosylamine + Glycine <=> ADP + Orthophosphate + 5'-Phosphoribosylglycinamide (R04144, EC 6.3.4.13). Catalysed by phosphoribosylamine---glycine ligase: purD (PSM_A2747).
3. 5'-Phosphoribosylglycinamide => 5'-Phosphoribosyl-N-formylglycinamide. 10-Formyltetrahydrofolate + 5'-Phosphoribosylglycinamide <=> Tetrahydrofolate + 5'-Phosphoribosyl-N-formylglycinamide (R04325, EC 2.1.2.2). Catalysed by phosphoribosylglycinamide formyltransferase 1: purN (PSM_A1104).
4. 5'-Phosphoribosyl-N-formylglycinamide => 2-(Formamido)-N1-(5'-phosphoribosyl)acetamidine. ATP + 5'-Phosphoribosyl-N-formylglycinamide + L-Glutamine + H2O <=> ADP + Orthophosphate + 2-(Formamido)-N1-(5'-phosphoribosyl)acetamidine + L-Glutamate (R04463, EC 6.3.5.3). Catalysed by phosphoribosylformylglycinamidine synthase: purL (PSM_A0756).
5. 2-(Formamido)-N1-(5'-phosphoribosyl)acetamidine => Aminoimidazole ribotide. ATP + 2-(Formamido)-N1-(5'-phosphoribosyl)acetamidine <=> ADP + Orthophosphate + Aminoimidazole ribotide (R04208, EC 6.3.3.1). Catalysed by phosphoribosylformylglycinamidine cyclo-ligase: purM (PSM_A1105).
6. Aminoimidazole ribotide => 5-Carboxyamino-1-(5-phospho-D-ribosyl)imidazole. ATP + Aminoimidazole ribotide + HCO3- <=> ADP + Orthophosphate + 5-Carboxyamino-1-(5-phospho-D-ribosyl)imidazole (R07404, EC 6.3.4.18). Catalysed by 5-(carboxyamino)imidazole ribonucleotide synthase: purK (PSM_A1547).
7. 5-Carboxyamino-1-(5-phospho-D-ribosyl)imidazole <=> 1-(5-Phospho-D-ribosyl)-5-amino-4-imidazolecarboxylate (R07405, EC 5.4.99.18). Catalysed by 5-(carboxyamino)imidazole ribonucleotide mutase: purE (PSM_A1548).
8. 1-(5-Phospho-D-ribosyl)-5-amino-4-imidazolecarboxylate <=> 1-(5'-Phosphoribosyl)-5-amino-4-(N-succinocarboxamide)-imidazole. ATP + 1-(5-Phospho-D-ribosyl)-5-amino-4-imidazolecarboxylate + L-Aspartate <=> ADP + Orthophosphate + 1-(5'-Phosphoribosyl)-5-amino-4-(N-succinocarboxamide)-imidazole (R04591, EC 6.3.2.6). Catalysed by phosphoribosylaminoimidazole-succinocarboxamide synthase: PSM_A0345.
9. 1-(5'-Phosphoribosyl)-5-amino-4-(N-succinocarboxamide)-imidazole <=> 1-(5'-Phosphoribosyl)-5-amino-4-imidazolecarboxamide. 1-(5'-Phosphoribosyl)-5-amino-4-(N-succinocarboxamide)-imidazole <=> Fumarate + 1-(5'-Phosphoribosyl)-5-amino-4-imidazolecarboxamide (R04559, EC 4.3.2.2). Catalysed by adenylosuccinate lyase: purB (PSM_A1664).
10. 1-(5'-Phosphoribosyl)-5-amino-4-imidazolecarboxamide => 1-(5'-Phosphoribosyl)-5-formamido-4-imidazolecarboxamide. 10-Formyltetrahydrofolate + 1-(5'-Phosphoribosyl)-5-amino-4-imidazolecarboxamide <=> Tetrahydrofolate + 1-(5'-Phosphoribosyl)-5-formamido-4-imidazolecarboxamide (R04560, EC 2.1.2.3). Catalysed by phosphoribosylaminoimidazolecarboxamide formyltransferase / IMP cyclohydrolase: purH (PSM_A2745).
11. 1-(5'-Phosphoribosyl)-5-formamido-4-imidazolecarboxamide <=> IMP. IMP + H2O <=> 1-(5'-Phosphoribosyl)-5-formamido-4-imidazolecarboxamide (R01127, EC 3.5.4.10). Catalysed by phosphoribosylaminoimidazolecarboxamide formyltransferase / IMP cyclohydrolase: purH.

Reaction sequence 2
1. IMP => Xanthosine 5'-phosphate. IMP + NAD+ + H2O <=> Xanthosine 5'-phosphate + NADH + H+ (R01130, EC 1.1.1.205). Catalysed by IMP dehydrogenase: guaB (PSM_A2412).
2. Xanthosine 5'-phosphate => GMP. ATP + Xanthosine 5'-phosphate + Ammonia <=> AMP + Diphosphate + GMP (R01230, EC 6.3.5.2). Catalysed by GMP synthase (glutamine-hydrolysing): PSM_B0034, guaA (PSM_A2411). Alternatively: ATP + Xanthosine 5'-phosphate + L-Glutamine + H2O <=> AMP + Diphosphate + GMP + L-Glutamate (R01231, EC 6.3.5.2). Catalysed by GMP synthase (glutamine-hydrolysing): PSM_B0034, guaA.
3. GMP <=> GDP. ATP + GMP <=> ADP + GDP (R00332, EC 2.7.4.8). Catalysed by guanylate kinase: gmk (PSM_A2858).
4. GDP <=> GTP. ATP + GDP <=> ADP + GTP (R00330, EC 2.7.4.6). Catalysed by nucleoside-diphosphate kinase: ndk (PSM_B0178).

Reaction sequence 3
1. IMP => N6-(1,2-Dicarboxyethyl)-AMP. GTP + IMP + L-Aspartate <=> GDP + Orthophosphate + N6-(1,2-Dicarboxyethyl)-AMP (R01135, EC 6.3.4.4). Catalysed by adenylosuccinate synthase: purA (PSM_A2816).
2. N6-(1,2-Dicarboxyethyl)-AMP => AMP. N6-(1,2-Dicarboxyethyl)-AMP <=> Fumarate + AMP (R01083, EC 4.3.2.2). Catalysed by adenylosuccinate lyase: purB.
3. AMP <=> ADP. ATP + AMP <=> 2 ADP (R00127, EC 2.7.4.3). Catalysed by adenylate kinase: adk (PSM_A1819).
4. ADP <=> ATP. ATP + NDP <=> ADP + Nucleoside triphosphate (R00331, EC 2.7.4.6). Catalysed by nucleoside-diphosphate kinase: ndk.

Reaction sequence 4
1. ADP => dADP. dADP + Thioredoxin disulfide + H2O <=> Thioredoxin + ADP (R02017, EC 1.17.4.1). Catalysed by ribonucleoside-diphosphate reductase alpha chain: nrdA (PSM_A1461); ribonucleoside-diphosphate reductase beta chain: nrdB (PSM_A1459).
2. dADP <=> dATP. ATP + dADP <=> ADP + dATP (R01137, EC 2.7.4.6). Catalysed by nucleoside-diphosphate kinase: ndk.
3. New starting compound: GDP => dGDP. dGDP + Thioredoxin disulfide + H2O <=> GDP + Thioredoxin (R02019, EC 1.17.4.1). Catalysed by ribonucleoside-diphosphate reductase alpha chain: nrdA; ribonucleoside-diphosphate reductase beta chain: nrdB.
4. dGDP <=> dGTP. ATP + dGDP <=> ADP + dGTP (R01857, EC 2.7.4.6). Catalysed by nucleoside-diphosphate kinase: ndk.
5. New starting compound: CDP => dCDP. dCDP + Thioredoxin disulfide + H2O <=> Thioredoxin + CDP (R02024, EC 1.17.4.1). Catalysed by ribonucleoside-diphosphate reductase alpha chain: nrdA; ribonucleoside-diphosphate reductase beta chain: nrdB.
6. dCDP => dCTP. ATP + dCDP <=> ADP + dCTP (R02326, EC 2.7.4.6). Catalysed by nucleoside-diphosphate kinase: ndk.
7. New starting compound: UDP => dUDP. dUDP + Thioredoxin disulfide + H2O <=> Thioredoxin + UDP (R02018, EC 1.17.4.1). Catalysed by ribonucleoside-diphosphate reductase alpha chain: nrdA; ribonucleoside-diphosphate reductase beta chain: nrdB.
8. dUDP => dUTP. ATP + dUDP <=> ADP + dUTP (R02331, EC 2.7.4.6). Catalysed by nucleoside-diphosphate kinase: ndk.

Reaction sequence 5 (genes listed for only part of it)
1. AMP => IMP. Reaction R00181. No gene is listed for this step.
2. IMP => Inosine. IMP + H2O <=> Inosine + Orthophosphate (R01126, EC 3.1.3.5, 3.1.3.-). Catalysed by 5'/3'-nucleotidase: surE (PSM_A2374); 5'-nucleotidase / UDP-sugar diphosphatase: PSM_B0412; GMP/IMP 5'-nucleotidase: PSM_A0131.
3. From the substrate of step 1: AMP => Adenosine. AMP + H2O <=> Adenosine + Orthophosphate (R00183, EC 3.1.3.5). Catalysed by 5'/3'-nucleotidase: surE; 5'-nucleotidase / UDP-sugar diphosphatase: PSM_B0412.
4. Adenosine => Inosine. Adenosine + H2O <=> Inosine + Ammonia (R01560, EC 3.5.4.4). Catalysed by adenosine deaminase: add (PSM_A0107); purine-nucleoside/S-methyl-5'-thioadenosine phosphorylase / adenosine deaminase: PSM_A1007.
5. Inosine <=> Hypoxanthine. Inosine + Orthophosphate <=> Hypoxanthine + alpha-D-Ribose 1-phosphate (R01863, EC 2.4.2.1). Catalysed by purine-nucleoside phosphorylase: deoD (PSM_B0087); purine-nucleoside/S-methyl-5'-thioadenosine phosphorylase / adenosine deaminase: PSM_A1007; purine/pyrimidine-nucleoside phosphorylase: PSM_A2391.
6. Hypoxanthine => Xanthine. Reaction R01768 or R01769. No gene is listed for this step.
7. Xanthine => Urate. Reaction R02103 or R02107. No gene is listed for this step.

Reaction sequence 6 (genes listed for only part of it)
1. GMP => Guanosine. GMP + H2O <=> Guanosine + Orthophosphate (R01227, EC 3.1.3.5, 3.1.3.-). Catalysed by 5'/3'-nucleotidase: surE; 5'-nucleotidase / UDP-sugar diphosphatase: PSM_B0412; GMP/IMP 5'-nucleotidase: PSM_A0131.
2. Guanosine <=> Guanine. Guanosine + Orthophosphate <=> Guanine + alpha-D-Ribose 1-phosphate (R02147, EC 2.4.2.1). Catalysed by purine-nucleoside phosphorylase: deoD; purine-nucleoside/S-methyl-5'-thioadenosine phosphorylase / adenosine deaminase: PSM_A1007; purine/pyrimidine-nucleoside phosphorylase: PSM_A2391.
3. Guanine => Xanthine. Reaction R01676. No gene is listed for this step.
4. Xanthine => Urate. Reaction R02103 or R02107. No gene is listed for this step.

Further reactions
  D-Ribose 5-phosphate => 5-Phospho-alpha-D-ribose 1-diphosphate. ATP + D-Ribose 5-phosphate <=> AMP + 5-Phospho-alpha-D-ribose 1-diphosphate (R01049, EC 2.7.6.1). Catalysed by ribose-phosphate pyrophosphokinase: prs (PSM_A1974).
  1-(5'-Phosphoribosyl)-5-amino-4-imidazolecarboxamide <=> 5-Amino-4-imidazolecarboxyamide. 1-(5'-Phosphoribosyl)-5-amino-4-imidazolecarboxamide + Diphosphate <=> 5-Amino-4-imidazolecarboxyamide + 5-Phospho-alpha-D-ribose 1-diphosphate (R04378, EC 2.4.2.7). Catalysed by adenine phosphoribosyltransferase: apt (PSM_A1825).
  AMP => Adenine. AMP + H2O <=> Adenine + D-Ribose 5-phosphate (R00182, EC 3.2.2.4). Catalysed by pyrimidine/purine-5'-nucleotide nucleosidase: PSM_B0545.
  Adenine <=> Deoxyadenosine. Deoxyadenosine + Orthophosphate <=> Adenine + 2-Deoxy-D-ribose 1-phosphate (R02557, EC 2.4.2.1). Catalysed by purine-nucleoside phosphorylase: deoD.
  dAMP <=> dADP. ATP + dAMP <=> ADP + dADP (R01547, EC 2.7.4.3). Catalysed by adenylate kinase: adk.
  dAMP <=> Deoxyadenosine. dAMP + H2O <=> Deoxyadenosine + Orthophosphate (R02088, EC 3.1.3.5). Catalysed by 5'/3'-nucleotidase: surE; 5'-nucleotidase / UDP-sugar diphosphatase: PSM_B0412.
  Deoxyadenosine => Deoxyinosine. Deoxyadenosine + H2O <=> Deoxyinosine + Ammonia (R02556, EC 3.5.4.4). Catalysed by adenosine deaminase: add.
  Deoxyinosine <=> Hypoxanthine. Deoxyinosine + Orthophosphate <=> Hypoxanthine + 2-Deoxy-D-ribose 1-phosphate (R02748, EC 2.4.2.1). Catalysed by purine-nucleoside phosphorylase: deoD.
  AMP <=> Adenine. AMP + Diphosphate <=> Adenine + 5-Phospho-alpha-D-ribose 1-diphosphate (R00190, EC 2.4.2.7). Catalysed by adenine phosphoribosyltransferase: apt.
  Inosine <=> IMP. ATP + Inosine <=> ADP + IMP (R01131, EC 2.7.1.73). Catalysed by inosine kinase: gsk (PSM_A0752).
  Adenosine <=> Adenine. Adenosine + Orthophosphate <=> Adenine + alpha-D-Ribose 1-phosphate (R01561, EC 2.4.2.1). Catalysed by purine-nucleoside phosphorylase: deoD; purine-nucleoside/S-methyl-5'-thioadenosine phosphorylase / adenosine deaminase: PSM_A1007; purine/pyrimidine-nucleoside phosphorylase: PSM_A2391.
  Xanthosine 5'-phosphate => Xanthosine. Xanthosine 5'-phosphate + H2O <=> Xanthosine + Orthophosphate (R02719, EC 3.1.3.5). Catalysed by 5'/3'-nucleotidase: surE; 5'-nucleotidase / UDP-sugar diphosphatase: PSM_B0412.
  Xanthosine <=> Xanthine. Xanthosine + Orthophosphate <=> Xanthine + alpha-D-Ribose 1-phosphate (R02297, EC 2.4.2.1). Catalysed by purine-nucleoside phosphorylase: deoD; purine/pyrimidine-nucleoside phosphorylase: PSM_A2391.
  P1,P4-Bis(5'-adenosyl)tetraphosphate => ADP. P1,P4-Bis(5'-adenosyl)tetraphosphate + H2O <=> 2 ADP (R00125, EC 3.6.1.41). Catalysed by bis(5'-nucleosyl)-tetraphosphatase (symmetrical): PSM_A2672.
  ATP => AMP. ATP + H2O <=> AMP + Diphosphate (R00087, EC 3.6.1.9). Catalysed by nucleoside triphosphate diphosphatase: PSM_A2328.
  3',5'-Cyclic AMP => AMP. 3',5'-Cyclic AMP + H2O <=> AMP (R00191, EC 3.1.4.53). Catalysed by 3',5'-cyclic-AMP phosphodiesterase: PSM_A2567.
  GMP <=> Guanosine. ATP + Guanosine <=> ADP + GMP (R01228, EC 2.7.1.73). Catalysed by inosine kinase: gsk.
  dGTP => dGMP. dGTP + H2O <=> dGMP + Diphosphate (R01855, EC 3.6.1.-). Catalysed by XTP/dITP diphosphohydrolase: rdgB (PSM_A2586).
  dGMP <=> Deoxyguanosine. dGMP + H2O <=> Deoxyguanosine + Orthophosphate (R01968, EC 3.1.3.5). Catalysed by 5'/3'-nucleotidase: surE; 5'-nucleotidase / UDP-sugar diphosphatase: PSM_B0412.
  dGMP <=> dGDP. ATP + dGMP <=> ADP + dGDP (R02090, EC 2.7.4.8). Catalysed by guanylate kinase: gmk.
  N6-Succino-2-amino-2'-deoxyadenylate => dZMP. N6-Succino-2-amino-2'-deoxyadenylate <=> dZMP + Fumarate (R12851, EC 4.3.2.2). Catalysed by adenylosuccinate lyase: purB.
  dZMP => dZDP. dZMP + ATP <=> dZDP + ADP (R12852, EC 2.7.4.8). Catalysed by guanylate kinase: gmk.
  dZDP => dZTP. dZDP + ATP <=> dZTP + ADP (R12853, EC 2.7.4.6). Catalysed by nucleoside-diphosphate kinase: ndk.
  Deoxyguanosine <=> Guanine. Deoxyguanosine + Orthophosphate <=> Guanine + 2-Deoxy-D-ribose 1-phosphate (R01969, EC 2.4.2.1). Catalysed by purine-nucleoside phosphorylase: deoD.
  dGTP => Deoxyguanosine. dGTP + H2O <=> Deoxyguanosine + Triphosphate (R01856, EC 3.1.5.1). Catalysed by dGTPase: dgt (PSM_A1725), dgt (PSM_B0112).
  GTP => GMP. GTP + H2O <=> GMP + Diphosphate (R00426, EC 3.6.1.9). Catalysed by nucleoside triphosphate diphosphatase: PSM_A2328.
  GTP => Guanosine 3'-diphosphate 5'-triphosphate. ATP + GTP <=> AMP + Guanosine 3'-diphosphate 5'-triphosphate (R00429, EC 2.7.6.5). Catalysed by GTP pyrophosphokinase: relA (PSM_A2329); GTP diphosphokinase / guanosine-3',5'-bis(diphosphate) 3'-diphosphatase: spoT (PSM_A2860).
  Guanosine 3'-diphosphate 5'-triphosphate <=> Guanosine 3',5'-bis(diphosphate). Guanosine 3'-diphosphate 5'-triphosphate + H2O <=> Guanosine 3',5'-bis(diphosphate) + Orthophosphate (R03409, EC 3.6.1.11, 3.6.1.40). Catalysed by exopolyphosphatase / guanosine-5'-triphosphate,3'-diphosphate pyrophosphatase: gppA (PSM_A0123).
  Guanosine 3',5'-bis(diphosphate) <=> GDP. Guanosine 3',5'-bis(diphosphate) + H2O <=> GDP + Diphosphate (R00336, EC 3.1.7.2). Catalysed by GTP diphosphokinase / guanosine-3',5'-bis(diphosphate) 3'-diphosphatase: spoT.
  ITP => IDP. ITP + H2O <=> IDP + Orthophosphate (R00719, EC 3.6.1.73). Catalysed by inosine/xanthosine triphosphatase: PSM_A0509.
  IDP <=> ITP. ATP + IDP <=> ADP + ITP (R00722, EC 2.7.4.6). Catalysed by nucleoside-diphosphate kinase: ndk.
  ITP => IMP. ITP + H2O <=> IMP + Diphosphate (R00720, EC 3.6.1.66). Catalysed by XTP/dITP diphosphohydrolase: rdgB; nucleoside triphosphate diphosphatase: PSM_A2328.
  ADP-ribose => D-Ribose 5-phosphate. ADP-ribose + H2O <=> AMP + D-Ribose 5-phosphate (R01054, EC 3.6.1.13, 3.6.1.-). Catalysed by ADP-ribose diphosphatase: nudF (PSM_A2569); ADP compounds hydrolase: nudE (PSM_A0132).
  alpha-D-Ribose 1-phosphate <=> D-Ribose 5-phosphate (R01057, EC 5.4.2.2, 5.4.2.7). Catalysed by phosphoglucomutase: pgm (PSM_A1607); phosphopentomutase: deoB (PSM_B0086).
  XTP => Xanthosine 5'-phosphate. XTP + H2O <=> Xanthosine 5'-phosphate + Diphosphate (R02720, EC 3.6.1.66). Catalysed by XTP/dITP diphosphohydrolase: rdgB.
  dIDP <=> dITP. ATP + dIDP <=> ADP + dITP (R03530, EC 2.7.4.6). Catalysed by nucleoside-diphosphate kinase: ndk.
  dITP => 2'-Deoxyinosine 5'-phosphate. dITP + H2O <=> 2'-Deoxyinosine 5'-phosphate + Diphosphate (R03531, EC 3.6.1.66). Catalysed by XTP/dITP diphosphohydrolase: rdgB.
  3'-AMP => Adenosine. 3'-AMP + H2O <=> Adenosine + Orthophosphate (R01562, EC 3.1.3.6). Catalysed by 5'/3'-nucleotidase: surE.
  Guanosine 3'-phosphate => Guanosine. Guanosine 3'-phosphate + H2O <=> Guanosine + Orthophosphate (R02148, EC 3.1.3.6). Catalysed by 5'/3'-nucleotidase: surE.
  Sulfate => Adenylyl sulfate. ATP + Sulfate <=> Diphosphate + Adenylyl sulfate (R00529, EC 2.7.7.4). Catalysed by sulfate adenylyltransferase subunit 1: cysN (PSM_A0224); sulfate adenylyltransferase subunit 2: cysD (PSM_A0225).
  Adenylyl sulfate => 3'-Phosphoadenylyl sulfate. ATP + Adenylyl sulfate <=> ADP + 3'-Phosphoadenylyl sulfate (R00509, EC 2.7.1.25). Catalysed by adenylylsulfate kinase: cysC (PSM_A0222).

This pathway is Purine metabolism - Pseudoalteromonas sp. SM9913.
KEGG pathway psm00230
Class: Metabolism > Nucleotide metabolism

Modules complete in this genome
  De novo purine biosynthesis, PRPP + glutamine => IMP (M00048)
  Adenine ribonucleotide biosynthesis, IMP => ADP,ATP (M00049)
  Guanine ribonucleotide biosynthesis, IMP => GDP,GTP (M00050)
  Deoxyribonucleotide biosynthesis, ADP/GDP/CDP/UDP => dATP/dGTP/dCTP/dUTP (M00053)
  PRPP biosynthesis, ribose-5P => PRPP (M00005)
